Starch and sucrose metabolism in an organism or community that the file does not name
Subsystem of MegaModel for ASV00004;seqs=6473178;samples=1764 from 2 members (ModelSEED/MicrobiomeNotebooks), a genome-scale metabolic model of an organism or community that the file does not name. It holds 10 reactions and 6 genes.
The model file names no subsystems; reactions are grouped by the subsystem or pathway that their identifiers have in BiGG, VMH, KEGG or MetaCyc, so a group may be only a fragment of its pathway.

1. 1,4-beta-D-Glucan glucohydrolase (BGLA), EC 3.2.1.21
   cellobiose + H2O → 2 D-glucose  (cytosol)
   Genes: C0L91_RS00095 or C0L91_RS06770

2. beta-glucosidase (methyl-alpha-D-glucoside) (MADGBG), EC 3.2.1.21
   alpha-Methyl-D-glucoside + H2O ⇌ methanol + D-glucose  (cytosol)
   Genes: C0L91_RS06770 or C0L91_RS00095

3. beta-glucosidase (MBDGBG), EC 3.2.1.21
   beta-Methylglucoside + H2O ⇌ D-glucose + methanol  (cytosol)
   Genes: C0L91_RS06770 or C0L91_RS00095

4. Maltose phosphorylase (MLTP4), EC 2.4.1.8
   Maltose + phosphate ⇌ beta D-Glucose 1-phosphate + D-glucose  (cytosol)
   Genes: C0L91_RS01565 and C0L91_RS01565

5. alpha,alpha-Trehalose:orthophosphate beta-D-glucosyltransferase (TREGLUDR2), EC 2.4.1.64
   Trehalose + phosphate ⇌ beta D-Glucose 1-phosphate + D-glucose  (cytosol)
   Genes: C0L91_RS01565 and C0L91_RS01565

6. Maltodextrin glucosidase (dextrin) (DEXTRINASE), EC 3.2.1.20
   Dextrin + 5 H2O → 6 D-glucose  (cytosol)
   Genes: C0L91_RS09250

7. Isomaltose 6-alpha-D-glucanohydrolase (ISOMALT), EC 3.2.1.10
   Isomaltose, Brachiose + H2O → 2 D-glucose  (cytosol)
   Genes: C0L91_RS09250

8. Alpha-Glucosidase (MALT), EC 3.2.1.20
   Maltose + H2O → 2 D-glucose  (cytosol)
   Genes: C0L91_RS09250

9. maltose-6-phosphate hydrolase (MALT6PH), EC 3.2.1.122
   Maltose 6-phosphate + H2O → D-Glucose 6-phosphate + D-glucose  (cytosol)
   Genes: C0L91_RS01430

10. 3 phospho D glyceroyl phosphate alpha D glucose 1 phosphate 6 phosphotransferase (G16BPS)
   3-Phospho-D-glyceroyl phosphate + D-Glucose 1-phosphate ⇌ Alpha-D-Glucose 1,6-bisphosphate + 3-Phospho-D-glycerate  (cytosol)
   Genes: g.3735.peg.105

Genes: C0L91_RS00095, C0L91_RS06770, C0L91_RS09250, C0L91_RS01430, C0L91_RS01565, g.3735.peg.105